AGORA 1.03 Clostridium difficile CD196, a genome-scale metabolic model of Clostridium difficile CD196: subsystems with one or two reactions

beta-Alanine metabolism
- 4-Aminobutanal + H2O + NAD+ => 4-Aminobutanoate + 2 H+ + NADH in the cytosol. Aminobutyraldehyde Dehydrogenase (EC 1.2.1.-, 1.2.1.19, 1.2.1.3), encoded by 645462.11.peg.2199.
- 4-Aminobutanal + H2O + NADP+ <=> 4-Aminobutanoate + 2 H+ + NADPH in the cytosol. 4-Aminobutyraldehyde:nad[c]+ oxidoreductase, encoded by 645462.11.peg.2199.

Phosphonate and phosphinate metabolism
- (2-Aminoethyl)phosphonate + pyruvate => L-alanine + Phosphonoacetaldehyde in the cytosol. 2 aminoethylphosphonate pyruvate transaminase, encoded by 645462.11.peg.2857.

Nucleotide sugar metabolism
- dTTP + D-Glucose 1-phosphate + H+ => dTDP-glucose(2-) + Diphosphate in the cytosol. Glucose-1-Phosphate Thymidylyltransferase (EC 2.7.7.24), encoded by 645462.11.peg.242.
- dTDP-glucose(2-) => dTDP-4-dehydro-6-deoxy-alpha-D-glucose(2-) + H2O in the cytosol. DTDPglucose 4, 6-Dehydratase (EC 4.2.1.46), encoded by 645462.11.peg.244.

tRNA Charging
- L-Glutamyl-tRNA(Glu) + H+ + NADPH => L-Glutamate 1-semialdehyde + NADP+ + tRNA (Glu) in the cytosol. glutamyl-tRNA reductase (EC 1.2.1.70), no gene assigned.
- ATP + L-glutamate(1-) + tRNA (Glu) => AMP + L-Glutamyl-tRNA(Glu) + Diphosphate in the cytosol. Glutamyl-tRNA synthetase (EC 6.1.1, 6.1.1.17, 6.1.1.24), encoded by 645462.11.peg.53.

Tetrahydrobiopterin metabolism
- GTP + H2O => 7,8-dihydroneopterin 3-triphosphate(4-) + Formate + H+ in the cytosol. GTP Cyclohydrolase I (EC 3.5.4.16), encoded by 645462.11.peg.1381.

Miscellaneous
- CO2 + H2O <=> H+ + Bicarbonate in the cytosol. Carboxylic Acid Dissociation, encoded by 645462.11.peg.2207.

Biosynthesis of siderophore group nonribosomal peptides
- H2O + Isochorismate => 2,3-Dihydro-2,3-dihydroxybenzoate + pyruvate in the cytosol. isochorismatase (EC 3.3.2.1), encoded by 645462.11.peg.1356.
- Isochorismate => pyruvate + Salicylic acid, o-Hydroxybenzoic acid in the cytosol. Isochorismate pyruvate-lyase (salicylate-forming), encoded by 645462.11.peg.299.

Benzoate degradation
- cis,cis-Muconate + H+ <=> mucolactone in the cytosol. muconate cycloisomerase (EC 5.5.1.1), encoded by 645462.11.peg.1316.
- 5-Oxo-4,5-dihydrofuran-2-acetate + H2O => 3-Oxoadipate + H+ in the cytosol. 3-oxoadipate enol-lactone hydrolase (EC 3.1.1.24), encoded by 645462.11.peg.609.

Naphthalene degradation
- 2-Methylnaphthalene + Fumarate => Naphthyl-2-methyl-succinic acid in the cytosol. Spore photoproduct lyase (EC 4.1.99.-), encoded by 645462.11.peg.299.

Oxidative phosphorylation
- H2O + Diphosphate => H+ + 2 phosphate in the cytosol. Inorganic Diphosphatase (EC 3.6.1.1), encoded by 645462.11.peg.367.

Lipoate metabolism
- ATP + Lipoate <=> lipoyl-AMP(1-) + Diphosphate in the cytosol. RE1944 (EC 2.7.7.63, 6.3.1.20), encoded by 645462.11.peg.722 or 645462.11.peg.48 or 645462.11.peg.1669.

Selenoamino acid metabolism
- ATP + H2O + Selenide => AMP + phosphate + Selenophosphate in the cytosol. Selenophosphate Synthase (EC 2.7.9.3), encoded by 645462.11.peg.2491 or 645462.11.peg.2490.

Lipopolysaccharide biosynthesis
- dTDP-4-dehydro-6-deoxy-L-mannose(2-) + H+ + NADPH <=> dTDP-L-rhamnose + NADP+ in the cytosol. dTDP-4-dehydrorhamnose reductase, reversible, encoded by 645462.11.peg.241.

ROS detoxification
- Hydrogen peroxide + Reduced thioredoxin => 2 H2O + Oxidized thioredoxin in the cytosol. hydrogen peroxide reductase (thioredoxin) (EC 1.11.1.15, 1.11.1.16), encoded by 645462.11.peg.2336 or 645462.11.peg.2986 or 645462.11.peg.1709.

Others
- H2O + Peptide-L-methionine + Oxidized thioredoxin <=> Peptide-L-methionine (R)-S-oxide + Reduced thioredoxin in the cytosol. Peptide-methionine thioredoxin-disulfide S-oxidoreductase, encoded by 645462.11.peg.2157.

Unassigned
- ATP + D-glycerate => 3-Phospho-D-glycerate + ADP + H+ in the cytosol. ATP:(R)-Glycerate 3-Phosphotransferase Ec:2.7.1.31, encoded by 645462.11.peg.3043.